One subsystem of Bacteroides ovatus ATCC 8483 (Tharos-ux/miscoto_tp), a genome-scale metabolic model of Bacteroides ovatus ATCC 8483: 30 reactions and 24 genes.

1. 4-amino-4-deoxychorismate synthase, EC 2.6.1.85
   chorismate + L-glutamine → L-glutamate(1-) + 4-amino-4-deoxychorismate  (cytosol)
   Genes: 0000000.0.peg.236 or 0000000.0.peg.3218 or 0000000.0.peg.3218

2. 4-aminobenzoate synthase, EC 4.1.3.38
   4-amino-4-deoxychorismate → H+ + pyruvate + 4-Aminobenzoate  (cytosol)
   Genes: 0000000.0.peg.237

3. dihydropteroate synthase, EC 2.5.1.15
   4-Aminobenzoate + 2-Amino-4-hydroxy-6-hydroxymethyl-7,8-dihydropteridine → H2O + Dihydropteroate  (cytosol)
   Genes: 0000000.0.peg.2938

4. dihydrofolate synthase, EC 6.3.2.12
   L-glutamate(1-) + ATP + Dihydropteroate → H+ + phosphate + ADP + 7,8-Dihydrofolate  (cytosol)
   Genes: 0000000.0.peg.926

5. dihydrofolate reductase, EC 1.5.1.3
   NADP+ + 7,8-Dihydrofolate ⇌ NADPH + Folate  (cytosol)
   Genes: 0000000.0.peg.1899

6. dihydrofolate reductase, EC 1.5.1.3
   H+ + NADPH + 7,8-Dihydrofolate ⇌ NADP+ + 5,6,7,8-Tetrahydrofolate  (cytosol)
   Genes: 0000000.0.peg.1899

7. folylpolyglutamate synthetase, EC 6.3.2.17
   4 L-glutamate(1-) + ATP + 5,6,7,8-Tetrahydrofolate → H+ + 3 H2O + phosphate + ADP + pentaglutamyl folate (THF)  (cytosol)
   Genes: 411476.11.peg.926

8. TetrahydrofolateL-glutamate gamma-ligase (ADP-forming), EC 6.3.2.17
   L-glutamate(1-) + ATP + 5,6,7,8-Tetrahydrofolate → H+ + phosphate + ADP + Tetrahydrofolyl-[Glu](2)  (cytosol)
   Genes: 0000000.0.peg.926

9. Formate-tetrahydrofolate ligase, EC 6.3.2.17
   ATP + 5,6,7,8-Tetrahydrofolate + Formate → phosphate + ADP + 10-Formyltetrahydrofolate  (cytosol)
   Genes: 0000000.0.peg.186

10. folylpolyglutamate synthetase (10fthf), EC 6.3.2.17
   4 L-glutamate(1-) + ATP + 10-Formyltetrahydrofolate → H+ + 3 H2O + phosphate + ADP + 10-formyltetrahydrofolate-[Glu](5)  (cytosol)
   Genes: 0000000.0.peg.926

11. formyltetrahydrofolate deformylase, EC 3.5.1.10
   H2O + 10-Formyltetrahydrofolate → H+ + 5,6,7,8-Tetrahydrofolate + Formate  (cytosol)
   Genes: 0000000.0.peg.1248

12. Glutamate formiminotransferase (EC 2.1.2.5) @ Glutamate formyltransferase
   L-glutamate(1-) + 5-Formiminotetrahydrofolate ⇌ H+ + 5,6,7,8-Tetrahydrofolate + N-Formimidoyl-L-glutamate  (cytosol)
   Genes: 0000000.0.peg.636

13. methenyltetrahydrofolate cyclohydrolase, EC 3.5.4.9
   H2O + 5,10-Methenyltetrahydrofolate ⇌ H+ + 10-Formyltetrahydrofolate  (cytosol)
   Genes: 0000000.0.peg.186 or 0000000.0.peg.3704

14. dihydropteroate synthase, EC 2.5.1.15
   4-Aminobenzoate + 6-hydroxymethyl-dihydropterin pyrophosphate → Diphosphate + Dihydropteroate  (cytosol)
   Genes: 411476.11.peg.2938

15. dihydropteroate synthase, EC 2.5.1.15
   4-Aminobenzoate + 2-Amino-4-hydroxy-6-hydroxymethyl-7,8-dihydropteridine diphosphate → Diphosphate + Dihydropteroate  (cytosol)
   Genes: 0000000.0.peg.2938

16. alkaline phosphatase (Dihydroneopterin), EC 3.1.3.1
   3 H2O + 7,8-dihydroneopterin 3'-triphosphate(4-) → 2 H+ + 3 phosphate + Dihydroneopterin  (cytosol)
   Genes: 0000000.0.peg.2379 or 0000000.0.peg.2978 or 0000000.0.peg.4419

17. dihydroneopterin aldolase, EC 4.1.2.25
   Dihydroneopterin → glycolaldehyde + 2-Amino-4-hydroxy-6-hydroxymethyl-7,8-dihydropteridine  (cytosol)
   Genes: 0000000.0.peg.2690

18. 2-amino-4-hydroxy-6-hydroxymethyldihydropteridine diphosphokinase, EC 2.7.6.3
   ATP + 2-Amino-4-hydroxy-6-hydroxymethyl-7,8-dihydropteridine → H+ + AMP + 2-Amino-4-hydroxy-6-hydroxymethyl-7,8-dihydropteridine diphosphate  (cytosol)
   Genes: 0000000.0.peg.219

19. dihydroneopterin aldolase, EC 4.1.2.25
   Dihydroneopterin → glycolaldehyde + 6-hydroxymethyl dihydropterin  (cytosol)
   Genes: 411476.11.peg.2690

20. 6-hydroxymethyl-dihydropterin pyrophosphokinase, EC 2.7.6.3
   ATP + 6-hydroxymethyl dihydropterin → H+ + AMP + 6-hydroxymethyl-dihydropterin pyrophosphate  (cytosol)
   Genes: 411476.11.peg.219

21. Meso-diaminopimelate D-dehydrogenase, EC 1.4.1.16
   NADP+ + H2O + meso-2,6-Diaminoheptanedioate ⇌ H+ + NADPH + Ammonium + L-2-Amino-6-oxopimelate  (cytosol)
   Genes: 411476.11.peg.1921

22. Formiminotetrahydrofolate cyclodeaminase (EC 4.3.1.4), EC 3.2.1.18
   2 H+ + 5-Formiminotetrahydrofolate ⇌ Ammonium + 5,10-Methenyltetrahydrofolate  (cytosol)
   Genes: 0000000.0.peg.634

23. methylenetetrahydrofolate dehydrogenase (NADP), EC 1.5.1.5
   NADP+ + 5,10-Methylenetetrahydrofolate ⇌ NADPH + 5,10-Methenyltetrahydrofolate  (cytosol)
   Genes: 0000000.0.peg.3704

24. 5-formethyltetrahydrofolate cyclo-ligase, EC 6.3.3.2
   ATP + 5-formyltetrahydrofolate(2-) → phosphate + ADP + 5,10-Methenyltetrahydrofolate  (cytosol)
   Genes: 0000000.0.peg.4326

25. methylenetetrahydrofolate reductase NADPH2, EC 1.5.1.20
   NADP+ + 5-Methyltetrahydrofolate ⇌ 2 H+ + NADPH + 5,10-Methylenetetrahydrofolate  (cytosol)
   Genes: 0000000.0.peg.3115

26. 5-methyltetrahydrofolate:NAD+ oxidoreductase One carbon pool by folate / Methane metabolism EC:1.5.1.20
   NAD+ + 5-Methyltetrahydrofolate ⇌ 2 H+ + NADH + 5,10-Methylenetetrahydrofolate  (cytosol)
   Genes: 0000000.0.peg.3115

27. GTP 7,8-8,9-dihydrolase Folate biosynthesis EC:3.5.4.16
   H2O + GTP → Formamidopyrimidine nucleoside triphosphate  (cytosol)
   Genes: 0000000.0.peg.1415

28. Formamidopyrimidine nucleoside triphosphate 7,8-8,9-dihydrolase Folate biosynthesis EC:3.5.4.16
   H2O + Formamidopyrimidine nucleoside triphosphate → H+ + Formate + 2,5-Diaminopyrimidine nucleoside triphosphate  (cytosol)
   Genes: 0000000.0.peg.1415

29. GTP 7,8-8,9-dihydrolase Folate biosynthesis EC:3.5.4.16
   2,5-Diaminopyrimidine nucleoside triphosphate → 2,5-Diamino-6-(5-triphosphoryl-3,4-trihydroxy-2-oxopentyl)- amino-4-oxopyrimidine  (cytosol)
   Genes: 0000000.0.peg.1415

30. 2-Amino-4-hydroxy-6-(erythro-1,2,3-trihydroxypropyl) dihydropteridine triphosphate 7,8-8,9-dihydrolase Folate biosynthesis EC:3.5.4.16
   H2O + 7,8-dihydroneopterin 3'-triphosphate(4-) → 2,5-Diamino-6-(5-triphosphoryl-3,4-trihydroxy-2-oxopentyl)- amino-4-oxopyrimidine  (cytosol)
   Genes: 0000000.0.peg.1415

Subsystem: Folate metabolism